Vitamin B6 metabolism in Acinetobacter baumannii strain 470.1865
Subsystem of iCN718 strain model 470.1865, a genome-scale metabolic model of Acinetobacter baumannii strain 470.1865. It holds 11 reactions and 7 genes.

reaction | equation | compartment | EC | gene rule | PMID
Erythrose 4-phosphate dehydrogenase | D-Erythrose 4-phosphate + H2O + NAD+ <-> 4-Phospho-D-erythronate + 2 H+ + NADH | cytosol | 1.2.1.72 | ABAYE2594 | -
Erythronate 4-phosphate (4per) dehydrogenase | 4-Phospho-D-erythronate + NAD+ <-> H+ + NADH + 2-Oxo-3-hydroxy-4-phosphobutanoate | cytosol | 1.1.1.290 | ABAYE0853 | -
O-Phospho-4-hydroxy-L-threonine:2-oxoglutarate aminotransferase | L-Glutamate + 2-Oxo-3-hydroxy-4-phosphobutanoate <-> 2-Oxoglutarate + O-Phospho-4-hydroxy-L-threonine | cytosol | 2.6.1.52 | ABAYE0877 | -
4-Hydroxy-L-threonine synthase | H2O + O-Phospho-4-hydroxy-L-threonine -> 4-Hydroxy-L-threonine + Phosphate | cytosol | 4.2.3, 4.2.3.1 | ABAYE3531 | -
HT44D | H+ + NAD+ + O-Phospho-4-hydroxy-L-threonine -> 3-Amino-2-oxopropyl phosphate + CO2 + NADH | cytosol | - | ABAYE0489 | -
P5PSDP | 3-Amino-2-oxopropyl phosphate + 1-deoxy-D-xylulose 5-phosphate + NAD+ -> CO2 + 2 H2O + H+ + NADH + Pyridoxine 5'-phosphate + Phosphate | cytosol | - | ABAYE0945 | -
Pyridoxine 5'-phosphate oxidase | O2 + Pyridoxine 5'-phosphate -> Hydrogen peroxide + Pyridoxal 5'-phosphate | cytosol | 1.4.3.5 | ABAYE0168 | -
Pyridoxal 5-phosphate phosphatase | H2O + Pyridoxal 5'-phosphate -> Phosphate + Pyridoxal | cytosol | 3.1.3.74 | - | -
Pyridoxine oxidase | O2 + Pyridoxine <-> Hydrogen peroxide + Pyridoxal | cytosol | 1.1.3.12, 1.4.3.5 | ABAYE0168 | -
Pyridoxal oxidase | 2 H2O + Ammonium + 0.5 O2 + Pyridoxal <-> 2 Hydrogen peroxide + Pyridoxamine | cytosol | 1.4.3.5 | ABAYE0168 | -
Pyridoxamine 5'-phosphate oxidase | H2O + O2 + Pyridoxamine 5'-phosphate -> Hydrogen peroxide + Ammonium + Pyridoxal 5'-phosphate | cytosol | 1.4.3.5 | ABAYE0168 | -

Genes: ABAYE2594, ABAYE0853, ABAYE0877, ABAYE3531, ABAYE0168, ABAYE0489, ABAYE0945